571.376 (emmamglass/ProbioticsAndWomensHealth): Styrene degradation
Organism: Klebsiella oxytoca
3 reactions and 7 genes.
The model file names no subsystems; reactions are grouped by the subsystem or pathway that their identifiers have in BiGG, VMH, KEGG or MetaCyc, so a group may be only a fragment of its pathway.
Gene identifiers with a prefix, such as mvq:MYVA_1393, appear to be sequence matches in KEGG and can belong to other species.

1. Acrylamidase, EC 3.5.1.4
   Acrylamide + H2O => Acrylate + NH3  (cytosol)
   Genes: mvq:MYVA_1393 or lxl:KDY119_03100 or kom:HR38_08570 or lagg:B0E33_10030 or kok:KONIH1_07665

2. rxn03798, EC 2.8.3.1
   Acetate + Lactoyl-CoA <=> Acetyl-CoA + L-Lactate  (cytosol)
   Genes: koy:J415_07695

3. NIT2 (NITRILASE 2), EC 3.5.5.1
   NH3 + PACT => Benzyl cyanide + 2 H2O + H+  (cytosol)
   Genes: swi:Swit_2469